A KEGG organism pathway
Organism: Chlamydia trachomatis RC-F(s)/342 (Prokaryotes > Bacteria > Chlamydiota > Chlamydia)
The steps and any description are KEGG's general ones. This genome's genes are matched to them by orthology.

Reactions:
  Thiamin diphosphate => Thiamin triphosphate. Thiamin diphosphate + ADP <=> Thiamin triphosphate + AMP (R11319, EC 2.7.4.3). Catalysed by adenylate kinase: adk (CTRC342_00685).
  D-Glyceraldehyde 3-phosphate + Pyruvate => 1-Deoxy-D-xylulose 5-phosphate. Pyruvate + D-Glyceraldehyde 3-phosphate <=> 1-Deoxy-D-xylulose 5-phosphate + CO2 (R05636, EC 2.2.1.7). Catalysed by 1-deoxy-D-xylulose-5-phosphate synthase: CTRC342_01755.
  [Enzyme]-cysteine + L-Cysteine => [Enzyme]-S-sulfanylcysteine. [Enzyme]-cysteine + L-Cysteine <=> [Enzyme]-S-sulfanylcysteine + L-Alanine (R07460, EC 2.8.1.7). Catalysed by cysteine desulfurase: CTRC342_01365, CTRC342_03880.

Name of this pathway: Thiamine metabolism - Chlamydia trachomatis RC-F(s)/342
KEGG pathway ctfs00730
Class: Metabolism > Metabolism of cofactors and vitamins
